Carotenoid biosynthesis in Burkholderia cepacia
Subsystem of Burkholderia cepacia R1808 (ModelSEED/ProjectNotebooks), a genome-scale metabolic model of Burkholderia cepacia. It holds 3 reactions and 3 genes.
The model file names no subsystems; reactions are grouped by the subsystem or pathway that their identifiers have in BiGG, VMH, KEGG or MetaCyc, so a group may be only a fragment of its pathway.

1. Geranylgeranyl-diphosphate:geranylgeranyl-diphosphate (rxn01489), EC 2.5.1.32, 2.5.1.99
   2 Geranylgeranyl diphosphate => PPi + Prephytoene diphosphate  (cytosol)
   Genes: peg_6306 or peg_8 or peg_6072

2. prephytoene diphosphate:geranylgeranyl-diphosphate (rxn02945), EC 2.5.1.32
   Prephytoene diphosphate => 15-cis-Phytoene + PPi  (cytosol)
   Genes: peg_6306 or peg_8 or peg_6072

3. prephytoene diphosphate:geranylgeranyl-diphosphate (rxn05031), EC 2.5.1.32
   Prephytoene diphosphate => PPi + Phytoene  (cytosol)
   Genes: peg_6306 or peg_8 or peg_6072